menaquinol-7 biosynthesis in an organism or community that the file does not name
Subsystem of gapseq_com (YunliEricHsieh/IMIC), a genome-scale metabolic model of an organism or community that the file does not name. It holds 3 reactions and 3 genes.
The model file names no subsystems; reactions are grouped by the subsystem or pathway that their identifiers have in BiGG, VMH, KEGG or MetaCyc, so a group may be only a fragment of its pathway.

1. R06859 (MNXR153385_c8)
   S-Adenosyl-L-methionine-c0 + Demethylphylloquinone-c0 -> H+-c0 + S-Adenosyl-homocysteine-c0 + Vitamin K1-c0  (c 8)
   Genes: HLX50_10805

2. ADOMET-DMK-METHYLTRANSFER-RXN.c (MNXR190670_c8)
   S-Adenosyl-L-methionine-c0 + 2-Demethylmenaquinol 8-c0 -> H+-c0 + S-Adenosyl-homocysteine-c0 + Menaquinol 8-c0  (c 8)
   Genes: HLX50_04290

3. RXN-9220.c (MNXR122713_c8)
   S-Adenosyl-L-methionine-c0 + DMKH2-6-c0 -> H+-c0 + S-Adenosyl-homocysteine-c0 + Menaquinol6-c0  (c 8)
   Genes: HLX50_09380

Genes: HLX50_10805, HLX50_04290, HLX50_09380